Sphingobium_AP49_pacbio.gbk_genome_proteins_newids (pranjan77/syncom_tests): Citric Acid Cycle
Organism: an organism or community that the file does not name
8 reactions and 9 genes.
The model file names no subsystems; reactions are grouped by the subsystem or pathway that their identifiers have in BiGG, VMH, KEGG or MetaCyc, so a group may be only a fragment of its pathway.

1. Aconitate hydratase (ACONT), EC 4.2.1.3
   Citrate ⇌ Isocitrate  (cytosol)
   Genes: Sphingobium_AP49_pacbio_PROKKA_01483 or Sphingobium_AP49_pacbio_PROKKA_01484

2. Aconitase (half-reaction B, Isocitrate hydro-lyase) (ACONTb), EC 4.2.1.3
   Cis-Aconitate + H2O ⇌ Isocitrate  (cytosol)
   Genes: Sphingobium_AP49_pacbio_PROKKA_01483 or Sphingobium_AP49_pacbio_PROKKA_01484

3. Aconitase (half-reaction A, Citrate hydro-lyase) (ACONTa), EC 4.2.1.3
   Citrate ⇌ Cis-Aconitate + H2O  (cytosol)
   Genes: Sphingobium_AP49_pacbio_PROKKA_01483 or Sphingobium_AP49_pacbio_PROKKA_01484

4. Fumarase (FUM), EC 4.2.1.2
   Fumarate + H2O ⇌ L-Malate  (cytosol)
   Genes: Sphingobium_AP49_pacbio_PROKKA_00754 or Sphingobium_AP49_pacbio_PROKKA_03826

5. Malate dehydrogenase (MDH), EC 1.1.1.299, 1.1.1.37
   L-Malate + NAD+ ⇌ H+ + NADH + Oxaloacetate  (cytosol)
   Genes: Sphingobium_AP49_pacbio_PROKKA_01343 or Sphingobium_AP49_pacbio_PROKKA_03297

6. MNXR84838 (KGD2)
   2-Oxoglutarate + CoA + 2 Oxidized ferredoxin → CO2 + 2 Reduced ferredoxin + H+ + Succinyl-CoA  (cytosol)

7. Succinyl-CoA synthetase (ADP-forming) (SUCOAS), EC 6.2.1.5
   ATP + CoA + Succinate ⇌ ADP + Phosphate + Succinyl-CoA  (cytosol)
   Genes: Sphingobium_AP49_pacbio_PROKKA_01344 or Sphingobium_AP49_pacbio_PROKKA_01773 or (Sphingobium_AP49_pacbio_PROKKA_01344 and Sphingobium_AP49_pacbio_PROKKA_02956)

8. Succinate dehydrogenase (SUCD1), EC 1.3.5.1
   FADH2 + Fumarate → FAD + Succinate  (cytosol)

Genes: Sphingobium_AP49_pacbio_PROKKA_01483, Sphingobium_AP49_pacbio_PROKKA_01484, Sphingobium_AP49_pacbio_PROKKA_00754, Sphingobium_AP49_pacbio_PROKKA_03826, Sphingobium_AP49_pacbio_PROKKA_01343, Sphingobium_AP49_pacbio_PROKKA_03297, Sphingobium_AP49_pacbio_PROKKA_01344, Sphingobium_AP49_pacbio_PROKKA_01773, Sphingobium_AP49_pacbio_PROKKA_02956